AGORA2 Enterococcus faecium EnGen0376: Plant polysaccharide degradation
Organism: Enterococcus faecium EnGen0376
11 reactions and 13 genes.

1. UDP-apiose:apigenin 7-O-beta-D-glucoside 2-O-beta-D-apiofuranosyltransferase
   Apigenin 7-O-beta-D-glucoside + UDP-apiose <-> Apigenin 7-O-[beta-D-apiosyl-(1->2)-beta-D-glucoside] + proton + UDP  (cytosol)
   Genes: I576_RS05005

2. arabinotriose arabinosidase, EC 3.2.1.55
   Arabinotriose + 2 Water -> 3 L-arabinose  (extracellular space)
   Genes: I576_RS16790 or arfA or I576_RS16765 or E6A31_RS10690

3. Digalacturonate hydrolase
   Digalacturonate + Water <-> 2 D-Galacturonate  (cytosol)
   Genes: WP_002296775.1 or I576_RS08740

4. a-galactosidase (melibiose), EC 3.2.1.22
   Water + Melibiose -> D-Galactose + D-glucose  (cytosol)
   Genes: I576_RS11630 or E6A31_RS07485

5. a-galactosidase (stachyose), EC 3.2.1.22
   Water + Stachyose <-> D-Galactose + Raffinose  (cytosol)
   Genes: I576_RS11630 or E6A31_RS07485

6. Raffinose galactohydrolase, EC 3.2.1.22
   Water + Raffinose -> D-Galactose + Sucrose  (cytosol)
   Genes: E6A31_RS07485 or I576_RS11630

7. sucrose hydrolyzing enzyme, EC 3.2.1.26
   Water + Sucrose -> D-Fructose + D-glucose  (cytosol)
   Genes: I576_RS18715 or E6A31_RS12080

8. Beta-2-1 fructan degradation, extracellular, EC 3.2.1.65
   2 Water + Kestose (2 fru, 1 glc inulin-type fructo-oligosaccharide) -> 2 D-Fructose + D-glucose  (extracellular space)

9. Beta-2-1 fructan degradation, extracellular, EC 3.2.1.65
   4 Water + Kestopentaose (4 fru, 1 glc inulin-type fructo-oligosaccharide) -> 4 D-Fructose + D-glucose  (extracellular space)

10. Beta-2-1 fructan degradation, extracellular, EC 3.2.1.65
   3 Water + Kestotetraose (3 fru, 1 glc inulin-type fructo-oligosaccharide) -> 3 D-Fructose + D-glucose  (extracellular space)

11. Vicianin hydrolase
   Benzaldehyde cyanohydrin + Vicianose <-> Water + (R)-Vicianin  (cytosol)
   Genes: I576_RS14400 or WP_002303716.1

Genes: I576_RS05005, I576_RS16790, arfA, I576_RS16765, E6A31_RS10690, WP_002296775.1, I576_RS08740, I576_RS11630, E6A31_RS07485, I576_RS18715, E6A31_RS12080, I576_RS14400, WP_002303716.1